Pathway: Biosynthesis of nucleotide sugars - Lactobacillus johnsonii FI9785
KEGG pathway ljf01250
Organism: Lactobacillus johnsonii FI9785 (Prokaryotes > Bacteria > Bacilli > Lactobacillus)
Projected from a reference pathway through KEGG orthologs, so not all of it need apply to this organism.
Class: Pathway map

## UDP-MurNAc biosynthesis, Fru-6P => UDP-MurNAc (module M00995, complete in this genome)
Step 1: D-Fructose 6-phosphate => D-Glucosamine 6-phosphate. L-Glutamine + D-Fructose 6-phosphate <=> L-Glutamate + D-Glucosamine 6-phosphate (R00768, EC 2.6.1.16). Catalysed by glutamine---fructose-6-phosphate transaminase (isomerizing): glmS (FI9785_684).
Step 2: D-Glucosamine 6-phosphate => alpha-D-Glucosamine 1-phosphate. alpha-D-Glucosamine 1-phosphate <=> D-Glucosamine 6-phosphate (R02060, EC 5.4.2.10). Catalysed by phosphoglucosamine mutase: glmM (FI9785_1314).
Step 3: alpha-D-Glucosamine 1-phosphate => N-Acetyl-alpha-D-glucosamine 1-phosphate. Acetyl-CoA + alpha-D-Glucosamine 1-phosphate <=> CoA + N-Acetyl-alpha-D-glucosamine 1-phosphate (R05332, EC 2.3.1.157). Catalysed by bifunctional UDP-N-acetylglucosamine pyrophosphorylase / glucosamine-1-phosphate N-acetyltransferase: glmU (FI9785_284).
Step 4: N-Acetyl-alpha-D-glucosamine 1-phosphate => UDP-N-acetyl-alpha-D-glucosamine. UTP + N-Acetyl-alpha-D-glucosamine 1-phosphate <=> Diphosphate + UDP-N-acetyl-alpha-D-glucosamine (R00416, EC 2.7.7.23). Catalysed by bifunctional UDP-N-acetylglucosamine pyrophosphorylase / glucosamine-1-phosphate N-acetyltransferase: glmU.
Step 5: UDP-N-acetyl-alpha-D-glucosamine => UDP-N-acetyl-3-(1-carboxyvinyl)-D-glucosamine. Phosphoenolpyruvate + UDP-N-acetyl-alpha-D-glucosamine <=> UDP-N-acetyl-3-(1-carboxyvinyl)-D-glucosamine + Orthophosphate (R00660, EC 2.5.1.7). Catalysed by UDP-N-acetylglucosamine 1-carboxyvinyltransferase: murA (FI9785_300).
Step 6: UDP-N-acetyl-3-(1-carboxyvinyl)-D-glucosamine => UDP-N-acetylmuramate. UDP-N-acetylmuramate + NAD+ <=> UDP-N-acetyl-3-(1-carboxyvinyl)-D-glucosamine + NADH + H+ (R03191, EC 1.3.1.98). Catalysed by UDP-N-acetylmuramate dehydrogenase: murB (FI9785_1321). Alternatively: UDP-N-acetylmuramate + NADP+ <=> UDP-N-acetyl-3-(1-carboxyvinyl)-D-glucosamine + NADPH + H+ (R03192, EC 1.3.1.98). Catalysed by UDP-N-acetylmuramate dehydrogenase: murB.

## UDP-Gal biosynthesis, Gal => UDP-Gal (module M00554, complete in this genome)
Step 1: alpha-D-Galactose => alpha-D-Galactose 1-phosphate. ATP + alpha-D-Galactose <=> ADP + alpha-D-Galactose 1-phosphate (R01092, EC 2.7.1.6). Catalysed by galactokinase: galK (FI9785_1349).
Step 2: alpha-D-Galactose 1-phosphate => UDP-alpha-D-galactose. UDP-glucose + alpha-D-Galactose 1-phosphate <=> D-Glucose 1-phosphate + UDP-alpha-D-galactose (R00955, EC 2.7.7.12). Catalysed by UDPglucose--hexose-1-phosphate uridylyltransferase: galT (FI9785_1348).

## UDP-Galf biosynthesis, UDP-Glc => UDP-Galf (module M01004, complete in this genome)
Step 1: UDP-glucose <=> UDP-alpha-D-galactose (R00291, EC 5.1.3.2). Catalysed by UDP-glucose 4-epimerase: galE (FI9785_1542).
Step 2: UDP-alpha-D-galactose <=> UDP-alpha-D-galactofuranose (R00505, EC 5.4.99.9). Catalysed by UDP-galactopyranose mutase: glf (FI9785_1172).

## UDP-Glc biosynthesis, Glc => UDP-Glc (module M00549, partly present)
Step 1: alpha-D-Glucose => alpha-D-Glucose 6-phosphate. Reaction R01786 or R02189. No gene is listed for this step.
Step 2: alpha-D-Glucose 6-phosphate => D-Glucose 1-phosphate. D-Glucose 1-phosphate <=> alpha-D-Glucose 6-phosphate (R00959, EC 5.4.2.2). Catalysed by phosphoglucomutase: pgm (FI9785_1346).
Step 3: D-Glucose 1-phosphate => UDP-glucose. UTP + D-Glucose 1-phosphate <=> Diphosphate + UDP-glucose (R00289, EC 2.7.7.9). Catalysed by UTP--glucose-1-phosphate uridylyltransferase: galU (FI9785_672).

## Further reactions
  D-Fructose 6-phosphate <=> D-Mannose 6-phosphate. D-Mannose 6-phosphate <=> D-Fructose 6-phosphate (R00772, EC 5.3.1.8). Catalysed by mannose-6-phosphate isomerase: manA (FI9785_1292).
  UDP-N-acetyl-alpha-D-glucosamine <=> UDP-N-acetyl-D-mannosamine (R00420, EC 5.1.3.14). Catalysed by UDP-N-acetylglucosamine 2-epimerase (non-hydrolysing): wecB (FI9785_667).
  alpha-D-Glucose 6-phosphate <=> D-Fructose 6-phosphate (R13199, EC 5.3.1.9). Catalysed by glucose-6-phosphate isomerase: pgi (FI9785_1286).
  UDP-L-arabinose <=> UDP-L-arabinofuranose (R09009, EC 5.4.99.9). Catalysed by UDP-galactopyranose mutase: glf.
  D-Fructose => D-Fructose 6-phosphate. ATP + D-Fructose <=> ADP + D-Fructose 6-phosphate (R00760, EC 2.7.1.4). Catalysed by fructokinase: scrK (FI9785_76).

## Modules complete in this genome
  UDP-Gal biosynthesis, Gal => UDP-Gal (M00554)
  UDP-GlcNAc biosynthesis, prokaryotes, Fru-6P => UDP-GlcNAc (M00909)
  UDP-MurNAc biosynthesis, Fru-6P => UDP-MurNAc (M00995)
  UDP-Galf biosynthesis, UDP-Glc => UDP-Galf (M01004)
